# Biosynthesis of nucleotide sugars - Balaenoptera acutorostrata scammoni (minke whale)
KEGG pathway bacu01250
Organism: Balaenoptera acutorostrata scammoni (minke whale) (Eukaryotes > Animals > Mammals > Artiodactyla)
Genes are placed on KEGG's reference pathway by orthology. The organism may not use every step.
Class: Pathway map

## CMP-Neu5Ac/Neu5Gc biosynthesis, animals, UDP-GlcNAc => CMP-Neu5Ac => CMP-Neu5Gc (module M00955, complete in this genome)
1. UDP-N-acetyl-alpha-D-glucosamine => N-Acetyl-D-mannosamine. UDP-N-acetyl-alpha-D-glucosamine + H2O <=> N-Acetyl-D-mannosamine + UDP (R00414, EC 3.2.1.183). Catalysed by bifunctional UDP-N-acetylglucosamine 2-epimerase / N-acetylmannosamine kinase: GNE (103005913).
2. N-Acetyl-D-mannosamine => N-Acetyl-D-mannosamine 6-phosphate. ATP + N-Acetyl-D-mannosamine <=> ADP + N-Acetyl-D-mannosamine 6-phosphate (R02705, EC 2.7.1.60). Catalysed by bifunctional UDP-N-acetylglucosamine 2-epimerase / N-acetylmannosamine kinase: GNE.
3. N-Acetyl-D-mannosamine 6-phosphate => N-Acetylneuraminate 9-phosphate. N-Acetylneuraminate 9-phosphate + Orthophosphate <=> N-Acetyl-D-mannosamine 6-phosphate + Phosphoenolpyruvate + H2O (R04435, EC 2.5.1.56, 2.5.1.57). Catalysed by sialic acid synthase: NANS (103016138).
4. N-Acetylneuraminate 9-phosphate => N-Acetylneuraminate. N-Acetylneuraminate 9-phosphate + H2O <=> N-Acetylneuraminate + Orthophosphate (R01805, EC 3.1.3.29). Catalysed by N-acylneuraminate-9-phosphatase: NANP (103015720).
5. N-Acetylneuraminate <=> CMP-N-acetylneuraminate. CTP + N-Acetylneuraminate <=> Diphosphate + CMP-N-acetylneuraminate (R01117, EC 2.7.7.43). Catalysed by N-acylneuraminate/3-deoxy-D-glycero-D-galacto-nononate cytidylyltransferase: CMAS (103009004).
6. CMP-N-acetylneuraminate <=> CMP-N-glycoloylneuraminate. CMP-N-acetylneuraminate + 2 Ferrocytochrome b5 + Oxygen + 2 H+ <=> CMP-N-glycoloylneuraminate + 2 Ferricytochrome b5 + H2O (R01115, EC 1.14.18.2). Catalysed by CMP-N-acetylneuraminate monooxygenase: 102997685.

## UDP-GlcNAc biosynthesis, eukaryotes, Fru-6P => UDP-GlcNAc (module M00892, complete in this genome)
1. D-Fructose 6-phosphate => D-Glucosamine 6-phosphate. L-Glutamine + D-Fructose 6-phosphate <=> L-Glutamate + D-Glucosamine 6-phosphate (R00768, EC 2.6.1.16). Catalysed by glutamine---fructose-6-phosphate transaminase (isomerizing): GFPT2 (103006537), GFPT1 (103006624).
2. D-Glucosamine 6-phosphate => N-Acetyl-D-glucosamine 6-phosphate. Acetyl-CoA + D-Glucosamine 6-phosphate <=> CoA + N-Acetyl-D-glucosamine 6-phosphate (R02058, EC 2.3.1.4). Catalysed by glucosamine-phosphate N-acetyltransferase: GNPNAT1 (103008123).
3. N-Acetyl-D-glucosamine 6-phosphate <=> N-Acetyl-alpha-D-glucosamine 1-phosphate (R08193, EC 5.4.2.3). Catalysed by phosphoacetylglucosamine mutase: PGM3 (102999391).
4. N-Acetyl-alpha-D-glucosamine 1-phosphate => UDP-N-acetyl-alpha-D-glucosamine. UTP + N-Acetyl-alpha-D-glucosamine 1-phosphate <=> Diphosphate + UDP-N-acetyl-alpha-D-glucosamine (R00416, EC 2.7.7.23). Catalysed by UDP-N-acetylglucosamine/UDP-N-acetylgalactosamine diphosphorylase: UAP1L1 (103002658), UAP1 (103003827).

## UDP-Glc biosynthesis, Glc => UDP-Glc (module M00549, complete in this genome)
1. alpha-D-Glucose => alpha-D-Glucose 6-phosphate. ATP + alpha-D-Glucose <=> ADP + alpha-D-Glucose 6-phosphate (R01786, EC 2.7.1.1, 2.7.1.2). Catalysed by hexokinase: HK1 (103000123), HKDC1 (103000583), HK2 (103005558), HK3 (103011120); glucokinase: GCK (103004735).
2. alpha-D-Glucose 6-phosphate => D-Glucose 1-phosphate. D-Glucose 1-phosphate <=> alpha-D-Glucose 6-phosphate (R00959, EC 5.4.2.2). Catalysed by phosphoglucomutase: PGM1 (103004993); phosphoglucomutase / phosphopentomutase: PGM2 (103005357).
3. D-Glucose 1-phosphate => UDP-glucose. UTP + D-Glucose 1-phosphate <=> Diphosphate + UDP-glucose (R00289, EC 2.7.7.9). Catalysed by UTP--glucose-1-phosphate uridylyltransferase: 103003222, UGP2 (103017126).

## GDP-Man biosynthesis, Man => GDP-Man (module M01015, complete in this genome)
1. D-Mannose => D-Mannose 6-phosphate. ATP + D-Mannose <=> ADP + D-Mannose 6-phosphate (R01326, EC 2.7.1.1). Catalysed by hexokinase: HK1, HKDC1, HK2, HK3.
2. D-Mannose 6-phosphate <=> D-Mannose 1-phosphate (R01818, EC 5.4.2.8). Catalysed by phosphomannomutase: PMM1 (103002247), PMM2 (103007211).
3. D-Mannose 1-phosphate => GDP-mannose. GTP + D-Mannose 1-phosphate <=> Diphosphate + GDP-mannose (R00885, EC 2.7.7.13). Catalysed by mannose-1-phosphate guanylyltransferase: GMPPA (103011873), GMPPB (103017475).

## UDP-Gal biosynthesis, Gal => UDP-Gal (module M00554, complete in this genome)
1. alpha-D-Galactose => alpha-D-Galactose 1-phosphate. ATP + alpha-D-Galactose <=> ADP + alpha-D-Galactose 1-phosphate (R01092, EC 2.7.1.6). Catalysed by galactokinase: GALK1 (103016818).
2. alpha-D-Galactose 1-phosphate => UDP-alpha-D-galactose. UDP-glucose + alpha-D-Galactose 1-phosphate <=> D-Glucose 1-phosphate + UDP-alpha-D-galactose (R00955, EC 2.7.7.12). Catalysed by UDPglucose--hexose-1-phosphate uridylyltransferase: GALT (103009784).

## GDP-L-Fuc biosynthesis, GDP-Man => GDP-L-Fuc (module M01016, complete in this genome)
1. GDP-mannose => GDP-4-dehydro-6-deoxy-D-mannose. GDP-mannose <=> GDP-4-dehydro-6-deoxy-D-mannose + H2O (R00888, EC 4.2.1.47). Catalysed by GDPmannose 4,6-dehydratase: GMDS (103003460).
2. GDP-4-dehydro-6-deoxy-D-mannose => GDP-L-fucose. GDP-L-fucose + NADP+ <=> GDP-4-dehydro-6-deoxy-D-mannose + NADPH + H+ (R05692, EC 1.1.1.271). Catalysed by GDP-L-fucose synthase: GFUS (103005754).

## GDP-L-Fuc biosynthesis, L-Fuc => GDP-L-Fuc (module M01001, complete in this genome)
1. L-Fucose => L-Fucose 1-phosphate. ATP + L-Fucose <=> ADP + L-Fucose 1-phosphate (R03161, EC 2.7.1.52). Catalysed by fucokinase: FCSK (103019486).
2. L-Fucose 1-phosphate => GDP-L-fucose. GTP + L-Fucose 1-phosphate <=> Diphosphate + GDP-L-fucose (R01951, EC 2.7.7.30). Catalysed by fucose-1-phosphate guanylyltransferase: FPGT (103011255).

## UDP-Xyl/L-Ara biosynthesis, UDP-Glc => UDP-Xyl => UDP-L-Ala (module M00997, partly present)
1. UDP-glucose => UDP-glucuronate. UDP-glucose + H2O + 2 NAD+ <=> UDP-glucuronate + 2 NADH + 2 H+ (R00286, EC 1.1.1.22). Catalysed by UDPglucose 6-dehydrogenase: 103011302, UGDH (103017261).
2. UDP-glucuronate => UDP-D-xylose. UDP-glucuronate <=> UDP-D-xylose + CO2 (R01384, EC 4.1.1.35). Catalysed by UDP-glucuronate decarboxylase: UXS1 (103002410).
3. UDP-D-xylose <=> UDP-L-arabinose. Reaction R01473. No gene is listed for this step.

## Further reactions
  dTDP-glucose => dTDP-4-oxo-6-deoxy-D-glucose. dTDP-glucose <=> dTDP-4-oxo-6-deoxy-D-glucose + H2O (R06513, EC 4.2.1.46). Catalysed by dTDP-glucose 4,6-dehydratase: TGDS (103009315).
  D-Fructose 6-phosphate <=> D-Mannose 6-phosphate. D-Mannose 6-phosphate <=> D-Fructose 6-phosphate (R00772, EC 5.3.1.8). Catalysed by mannose-6-phosphate isomerase: MPI (103004796).
  N-Acetyl-alpha-D-galactosamine 1-phosphate => UDP-N-acetyl-D-galactosamine. UTP + N-Acetyl-alpha-D-galactosamine 1-phosphate <=> Diphosphate + UDP-N-acetyl-D-galactosamine (R10183, EC 2.7.7.83). Catalysed by UDP-N-acetylglucosamine/UDP-N-acetylgalactosamine diphosphorylase: UAP1L1, UAP1.
  D-Mannose 6-phosphate => 3-Deoxy-D-glycero-D-galacto-non-2-ulopyranosonate 9-phosphate. Phosphoenolpyruvate + D-Mannose 6-phosphate + H2O <=> 3-Deoxy-D-glycero-D-galacto-non-2-ulopyranosonate 9-phosphate + Orthophosphate (R11439, EC 2.5.1.132). Catalysed by sialic acid synthase: NANS.
  3-Deoxy-D-glycero-D-galacto-non-2-ulopyranosonate => CMP-3-deoxy-D-glycero-D-galacto-non-2-ulopyranosonate. CTP + 3-Deoxy-D-glycero-D-galacto-non-2-ulopyranosonate <=> Diphosphate + CMP-3-deoxy-D-glycero-D-galacto-non-2-ulopyranosonate (R11441, EC 2.7.7.92). Catalysed by N-acylneuraminate/3-deoxy-D-glycero-D-galacto-nononate cytidylyltransferase: CMAS.
  myo-Inositol => D-Glucuronate. myo-Inositol + Oxygen <=> D-Glucuronate + H2O (R01184, EC 1.13.99.1). Catalysed by inositol oxygenase: MIOX (103011686).
  N-Acetyl-D-glucosamine => N-Acetyl-D-glucosamine 6-phosphate. ATP + N-Acetyl-D-glucosamine <=> ADP + N-Acetyl-D-glucosamine 6-phosphate (R01201, EC 2.7.1.59). Catalysed by N-acetylglucosamine kinase: NAGK (103001648).
  UDP-glucose <=> UDP-alpha-D-galactose (R00291, EC 5.1.3.2). Catalysed by UDP-glucose 4-epimerase: GALE (103017502).
  alpha-D-Glucose 6-phosphate <=> D-Fructose 6-phosphate (R13199, EC 5.3.1.9). Catalysed by glucose-6-phosphate isomerase: GPI (102998452).
  D-Fructose => D-Fructose 6-phosphate. ATP + D-Fructose <=> ADP + D-Fructose 6-phosphate (R00760, EC 2.7.1.1). Catalysed by hexokinase: HK1, HKDC1, HK2, HK3.
  D-Glucosamine => D-Glucosamine 6-phosphate. ATP + D-Glucosamine <=> ADP + D-Glucosamine 6-phosphate (R01961, EC 2.7.1.1). Catalysed by hexokinase: HK1, HKDC1, HK2, HK3.
  N-Acetyl-D-galactosamine => N-Acetyl-alpha-D-galactosamine 1-phosphate. N-Acetyl-D-galactosamine + ATP <=> N-Acetyl-alpha-D-galactosamine 1-phosphate + ADP (R08967, EC 2.7.1.157). Catalysed by N-acetylgalactosamine kinase: GALK2 (103019442).

## Modules complete in this genome
  UDP-Glc biosynthesis, Glc => UDP-Glc (M00549)
  UDP-Gal biosynthesis, Gal => UDP-Gal (M00554)
  UDP-GlcNAc biosynthesis, eukaryotes, Fru-6P => UDP-GlcNAc (M00892)
  CMP-Neu5Ac/Neu5Gc biosynthesis, animals, UDP-GlcNAc => CMP-Neu5Ac => CMP-Neu5Gc (M00955)
  GDP-L-Fuc biosynthesis, GDP-Man => GDP-L-Fuc (M01016)
  UDP-GlcNAc biosynthesis, GlcNAc => UDP-GlcNAc (M01003)
  GDP-Man biosynthesis, Man => GDP-Man (M01015)
  GDP-L-Fuc biosynthesis, L-Fuc => GDP-L-Fuc (M01001)
  GDP-Man biosynthesis, Fru-6P => GDP-Man (M01000)
